One subsystem of output_orthofinder_from_IAI1 (PaulineGHG/aucomana), a genome-scale metabolic model of an organism or community that the file does not name: 5 reactions and 4 genes.

- H+ + pyruvate + D-glyceraldehyde 3-phosphate => 1-deoxy-D-xylulose 5-phosphate + CO2 in the cytosol. 1-deoxyxylulose-5-phosphate synthase, thiamine-requiring, FAD-requiring, encoded by UTI89_C0443.
- 1-deoxy-D-xylulose 5-phosphate + 2-iminoacetate + a thiocarboxylated-[ThiS sulfur-carrier protein] => 2-[(2R,5Z)-2-carboxy-4-methylthiazol-5(2H)-ylidene]ethyl phosphate + 2 H2O + a [ThiS sulfur-carrier protein] in the cytosol. thiamin biosynthesis ThiGH complex subunit, encoded by UTI89_C3829.
- S-adenosyl-L-methionine + L-tyrosine + NADPH => 2-iminoacetate + 4-methylphenol + 5'-deoxyadenosine + L-methionine + NADP+ + H+ in the cytosol. thiamin biosynthesis ThiGH complex subunit, encoded by UTI89_C3830.
- an [L-cysteine desulfurase]-S-sulfanyl-L-cysteine + a [ThiI sulfur-carrier protein]-L-cysteine => an [L-cysteine desulfurase]-L-cysteine + a [ThiI sulfur-carrier protein]-S-sulfanyl-L-cysteine in the cytosol. cysteine desulfurase (tRNA sulfurtransferase), PLP-dependent, encoded by UTI89_C2852.
- L-cysteine + an [L-cysteine desulfurase]-L-cysteine => L-alanine + an [L-cysteine desulfurase]-S-sulfanyl-L-cysteine in the cytosol. cysteine desulfurase (tRNA sulfurtransferase), PLP-dependent, encoded by UTI89_C2852.

Subsystem: thiazole component of thiamine diphosphate biosynthesis I